One subsystem of AGORA2 Bifidobacterium breve 2L, a genome-scale metabolic model of Bifidobacterium breve 2L, version 2.01: 63 reactions and 5 genes.

1. 10-methyl-3-oxo-undecanoyl-ACPNADP+ oxidoreductase, EC 1.1.1.100
   10-methyl-3-oxo-undecanoyl-ACP + H+ + NADPH <=> 10-methyl-3-hydroxy-undecanoyl-ACP + NADP+  (cytosol)
   Genes: B2L_RS05070
   MetaNetX MNXR27696

2. 10-methyl-3-oxo-dodecanoyl-ACPNADP+ oxidoreductase, EC 1.1.1.100
   10-methyl-3-oxo-dodecanoyl-ACP + H+ + NADPH <=> 10-methyl-3-hydroxy-dodecanoyl-ACP + NADP+  (cytosol)
   Genes: B2L_RS05070
   MetaNetX MNXR27646

3. 11-methyl-3-oxo-dodecanoyl-ACPNADP+ oxidoreductase, EC 1.1.1.100
   11-methyl-3-oxo-dodecanoyl-ACP + H+ + NADPH <=> 11-methyl-3-hydroxy-dodecanoyl-ACP + NADP+  (cytosol)
   Genes: B2L_RS05070
   MetaNetX MNXR27671

4. 12-methyl-3-oxo-tridecanoyl-ACPNADP+ oxidoreductase, EC 1.1.1.100
   12-methyl-3-oxo-tridecanoyl-ACP + H+ + NADPH <=> 12-methyl-3-hydroxy-tridecanoyl-ACP + NADP+  (cytosol)
   Genes: B2L_RS05070
   MetaNetX MNXR27700

5. 12-methyl-3-oxo-tetra-decanoyl-ACPNADP+ oxidoreductase, EC 1.1.1.100
   12-methyl-3-oxo-tetra-decanoyl-ACP + H+ + NADPH <=> 12-methyl-3-hydroxy-tetra-decanoyl-ACP + NADP+  (cytosol)
   Genes: B2L_RS05070
   MetaNetX MNXR27650

6. 13-methyl-3-oxo-tetra-decanoyl-ACPNADP+ oxidoreductase, EC 1.1.1.100
   13-methyl-3-oxo-tetra-decanoyl-ACP + H+ + NADPH <=> 13-methyl-3-hydroxy-tetra-decanoyl-ACP + NADP+  (cytosol)
   Genes: B2L_RS05070
   MetaNetX MNXR27675

7. 14-methyl-3-oxo-pentadecanoyl-ACPNADP+ oxidoreductase, EC 1.1.1.100
   14-methyl-3-oxo-pentadecanoyl-ACP + H+ + NADPH <=> 14-methyl-3-hydroxy-pentadecanoyl-ACP + NADP+  (cytosol)
   Genes: B2L_RS05070
   MetaNetX MNXR27704

8. 14-methyl-3-oxo-hexa-decanoyl-ACPNADP+ oxidoreductase, EC 1.1.1.100
   14-methyl-3-oxo-hexa-decanoyl-ACP + H+ + NADPH <=> 14-methyl-3-hydroxy-hexa-decanoyl-ACP + NADP+  (cytosol)
   Genes: B2L_RS05070
   MetaNetX MNXR27654

9. 15-methyl-3-oxo-hexa-decanoyl-ACPNADP+ oxidoreductase, EC 1.1.1.100
   15-methyl-3-oxo-hexa-decanoyl-ACP + H+ + NADPH <=> 15-methyl-3-hydroxy-hexa-decanoyl-ACP + NADP+  (cytosol)
   Genes: B2L_RS05070
   MetaNetX MNXR27679

10. 4-methyl-3-oxo-pentanoyl-ACPNADP+ oxidoreductase, EC 1.1.1.100
   4-methyl-3-oxo-pentanoyl-ACP + H+ + NADPH <=> 4-methyl-3-hydroxy-pentanoyl-ACP + NADP+  (cytosol)
   Genes: B2L_RS05070
   MetaNetX MNXR27684

11. 4-methyl-3-oxo-hexanoyl-ACPNADP+ oxidoreductase, EC 1.1.1.100
   4-methyl-3-oxo-hexanoyl-ACP + H+ + NADPH <=> 4-methyl-3-hydroxy-hexanoyl-ACP + NADP+  (cytosol)
   Genes: B2L_RS05070
   MetaNetX MNXR27634

12. 5-methyl-3-oxo-hexanoyl-ACPNADP+ oxidoreductase, EC 1.1.1.100
   5-methyl-3-oxo-hexanoyl-ACP + H+ + NADPH <=> 5-methyl-3-hydroxy-hexanoyl-ACP + NADP+  (cytosol)
   Genes: B2L_RS05070
   MetaNetX MNXR27659

13. 6-methyl-3-oxo-heptanoyl-ACPNADP+ oxidoreductase, EC 1.1.1.100
   6-methyl-3-oxo-heptanoyl-ACP + H+ + NADPH <=> 6-methyl-3-hydroxy-heptanoyl-ACP + NADP+  (cytosol)
   Genes: B2L_RS05070
   MetaNetX MNXR27688

14. 6-methyl-3-oxo-octanoyl-ACPNADP+ oxidoreductase, EC 1.1.1.100
   6-methyl-3-oxo-octanoyl-ACP + H+ + NADPH <=> 6-methyl-3-hydroxy-octanoyl-ACP + NADP+  (cytosol)
   Genes: B2L_RS05070
   MetaNetX MNXR27638

15. 7-methyl-3-oxo-octanoyl-ACPNADP+ oxidoreductase, EC 1.1.1.100
   7-methyl-3-oxo-octanoyl-ACP + H+ + NADPH <=> 7-methyl-3-hydroxy-octanoyl-ACP + NADP+  (cytosol)
   Genes: B2L_RS05070
   MetaNetX MNXR27663

16. 8-methyl-3-oxo-decanoyl-ACPNADP+ oxidoreductase, EC 1.1.1.100
   8-methyl-3-oxo-decanoyl-ACP + H+ + NADPH <=> 8-methyl-3-hydroxy-decanoyl-ACP + NADP+  (cytosol)
   Genes: B2L_RS05070
   MetaNetX MNXR27642

17. 8-methyl-3-oxo-nonanoyl-ACPNADP+ oxidoreductase, EC 1.1.1.100
   8-methyl-3-oxo-nonanoyl-ACP + H+ + NADPH <=> 8-methyl-3-hydroxy-nonanoyl-ACP + NADP+  (cytosol)
   Genes: B2L_RS05070
   MetaNetX MNXR27692

18. 9-methyl-3-oxo-decanoyl-ACPNADP+ oxidoreductase, EC 1.1.1.100
   9-methyl-3-oxo-decanoyl-ACP + H+ + NADPH <=> 9-methyl-3-hydroxy-decanoyl-ACP + NADP+  (cytosol)
   Genes: B2L_RS05070
   MetaNetX MNXR27667

19. Fatty-Acid- Coenzyme A Ligase (Tetradecanoate), EC 6.2.1.3
   ATP + CoA + tetradecanoate (n-C14:0) => AMP + Diphosphate + Tetradecanoyl-CoA (n-C14:0CoA)  (cytosol)
   Genes: B2L_RS03190 or B2L_RS01045 or B2L_RS06745 or B2L_RS02635

20. C160 Fatty Acid Activation, EC 6.2.1.3
   ATP + CoA + Hexadecanoate (n-C16:0) => AMP + Palmitoyl-CoA (n-C16:0CoA) + Diphosphate  (cytosol)
   Genes: B2L_RS06745 or B2L_RS02635 or B2L_RS01045 or B2L_RS03190

21. Fatty-Acid- Coenzyme A Ligase (Hexadecenoate)
   ATP + CoA + Hexadecenoate (n-C16:1) <=> AMP + Hexadecenoyl-CoA (n-C16:1CoA) + Diphosphate  (cytosol)
   Genes: B2L_RS02635 or B2L_RS06745 or B2L_RS01045 or B2L_RS03190
   MetaNetX MNXR99156

22. C180 Fatty Acid Activation, EC 6.2.1.3
   ATP + CoA + octadecanoate (n-C18:0) => AMP + Diphosphate + Stearoyl-CoA (n-C18:0CoA)  (cytosol)
   Genes: B2L_RS02635 or B2L_RS06745 or B2L_RS03190 or B2L_RS01045

23. C181 Fatty Acid Activation, EC 6.2.1.3
   ATP + CoA + octadecenoate (n-C18:1) => AMP + Octadecenoyl-CoA (n-C18:1CoA) + Diphosphate  (cytosol)
   Genes: B2L_RS06745 or B2L_RS02635 or B2L_RS03190 or B2L_RS01045

24. fatty-acid--CoA ligase (ANTEISO15), EC 6.2.1.3
   ATP + CoA + Fatty acid (Anteiso-C15:0) <=> fa4coa,Anteiso-C15:0 CoA Anteisopentadecanoyl-CoA + AMP + Diphosphate  (cytosol)
   Genes: B2L_RS01045 or B2L_RS03190 or B2L_RS02635 or B2L_RS06745
   MetaNetX MNXR27602

25. fatty-acid--CoA ligase (ISO14), EC 6.2.1.3
   ATP + CoA + Fatty acid (Iso-C14:0) <=> AMP + fa1coa,Iso-C14:0 CoA Isotetradecanoyl-CoA + Diphosphate  (cytosol)
   Genes: B2L_RS02635 or B2L_RS06745 or B2L_RS03190 or B2L_RS01045
   MetaNetX MNXR27601

26. fatty-acid--CoA ligase (ISO15), EC 6.2.1.3
   ATP + CoA + Fatty acid (Iso-C15:0) <=> AMP + fa3coa,Iso-C15:0 CoA Isopentadecanoyl-CoA + Diphosphate  (cytosol)
   Genes: B2L_RS02635 or B2L_RS06745 or B2L_RS01045 or B2L_RS03190
   MetaNetX MNXR27603

27. fatty-acid--CoA ligase (ISO16), EC 6.2.1.3
   ATP + CoA + Fatty acid (iso-C16:0) <=> AMP + fa6coa,Iso-C16:0 CoA Isohexadecanoyl-CoA + Diphosphate  (cytosol)
   Genes: B2L_RS03190 or B2L_RS01045 or B2L_RS06745 or B2L_RS02635
   MetaNetX MNXR27604

28. b-ketoacyl synthetase (Iso-C17:0), EC 2.3.1.41
   17 H+ + Isovaleryl-CoA + 6 Malonyl-CoA + 12 NADPH => 6 CO2 + 7 CoA + Fatty acid (Iso-C17:0) + 5 H2O + 12 NADP+  (cytosol)

29. fatty-acid--CoA ligase (ISO17), EC 6.2.1.3
   ATP + CoA + Fatty acid (Iso-C17:0) <=> AMP + fa11coa, Iso-C17:0 CoA Isoheptadecanoyl-CoA + Diphosphate  (cytosol)
   Genes: B2L_RS03190 or B2L_RS01045 or B2L_RS02635 or B2L_RS06745
   MetaNetX MNXR27606

30. b-ketoacyl synthetase (Anteiso-C17:0), EC 2.3.1.41
   2-methylbutanoyl-CoA(4-) + 17 H+ + 6 Malonyl-CoA + 12 NADPH => 6 CO2 + 7 CoA + Fatty acid (Anteiso-C17:0) + 5 H2O + 12 NADP+  (cytosol)

31. fatty-acid--CoA ligase (ANTEISO17), EC 6.2.1.3
   ATP + CoA + Fatty acid (Anteiso-C17:0) <=> fa12coa,Anteiso-C17:0 CoA Anteisoheptadecanoyl-CoA + AMP + Diphosphate  (cytosol)
   Genes: B2L_RS01045 or B2L_RS03190 or B2L_RS06745 or B2L_RS02635
   MetaNetX MNXR27605

32. beta-ketoacyl-ACP synthase, EC 2.3.1.41
   Acetyl-ACP + H+ + Malonyl-[acyl-carrier protein] => acyl carrier protein + Acetoacetyl-ACP + CO2  (cytosol)
   MetaNetX MNXR83172

33. 3-oxoacyl-[acyl-carrier-protein] reductase (n-C4:0), EC 1.1.1.100
   Acetoacetyl-ACP + H+ + NADPH <=> (3R)-3-Hydroxyacyl-[acyl-carrier protein] + NADP+  (cytosol)
   Genes: B2L_RS05070
   MetaNetX MNXR74285

34. 3-hydroxyacyl-[acyl-carrier-protein] dehydratase (n-C4:0), EC 4.2.1.59
   (3R)-3-Hydroxyacyl-[acyl-carrier protein] => But-2-enoyl-[acyl-carrier protein] + H2O  (cytosol)
   MetaNetX MNXR71008

35. enoyl-[acyl-carrier-protein] reductase (NADH) (n-C4:0), EC 1.3.1.9
   But-2-enoyl-[acyl-carrier protein] + H+ + NADH => Butyryl-ACP (n-C4:0ACP) + NAD+  (cytosol)

36. 3-oxoacyl-[acyl-carrier-protein] synthase (n-C6:0), EC 2.3.1.41
   Butyryl-ACP (n-C4:0ACP) + H+ + Malonyl-[acyl-carrier protein] => 3-Oxohexanoyl-[acyl-carrier protein] + acyl carrier protein + CO2  (cytosol)
   MetaNetX MNXR81385

37. 3-oxoacyl-[acyl-carrier-protein] reductase (n-C6:0), EC 1.1.1.100
   3-Oxohexanoyl-[acyl-carrier protein] + H+ + NADPH <=> (R)-3-Hydroxyhexanoyl-[acyl-carrier protein] + NADP+  (cytosol)
   Genes: B2L_RS05070
   MetaNetX MNXR68190

38. 3-hydroxyacyl-[acyl-carrier-protein] dehydratase (n-C6:0), EC 4.2.1.59
   (R)-3-Hydroxyhexanoyl-[acyl-carrier protein] => H2O + trans-Hex-2-enoyl-[acyl-carrier protein]  (cytosol)
   MetaNetX MNXR68177

39. enoyl-[acyl-carrier-protein] reductase (NADH) (n-C6:0), EC 1.3.1.9
   H+ + NADH + trans-Hex-2-enoyl-[acyl-carrier protein] => Hexanoyl-ACP (n-C6:0ACP) + NAD+  (cytosol)
   MetaNetX MNXR68780

40. 3-oxoacyl-[acyl-carrier-protein] synthase (n-C8:0), EC 2.3.1.41
   H+ + Hexanoyl-ACP (n-C6:0ACP) + Malonyl-[acyl-carrier protein] => 3-Oxooctanoyl-[acyl-carrier protein] + acyl carrier protein + CO2  (cytosol)
   MetaNetX MNXR81386

41. 3-oxoacyl-[acyl-carrier-protein] reductase (n-C8:0), EC 1.1.1.100
   3-Oxooctanoyl-[acyl-carrier protein] + H+ + NADPH <=> (R)-3-Hydroxyoctanoyl-[acyl-carrier protein] + NADP+  (cytosol)
   Genes: B2L_RS05070
   MetaNetX MNXR68191

42. 3-hydroxyacyl-[acyl-carrier-protein] dehydratase (n-C8:0), EC 4.2.1.59
   (R)-3-Hydroxyoctanoyl-[acyl-carrier protein] => H2O + trans-Oct-2-enoyl-[acyl-carrier protein]  (cytosol)
   MetaNetX MNXR68178

43. enoyl-[acyl-carrier-protein] reductase (NADH) (n-C8:0), EC 1.3.1.9
   H+ + NADH + trans-Oct-2-enoyl-[acyl-carrier protein] => NAD+ + Octanoyl-ACP (n-C8:0ACP)  (cytosol)
   MetaNetX MNXR68782

44. 3-oxoacyl-[acyl-carrier-protein] synthase (n-C10:0), EC 2.3.1.41
   H+ + Malonyl-[acyl-carrier protein] + Octanoyl-ACP (n-C8:0ACP) => 3-Oxodecanoyl-[acyl-carrier protein] + acyl carrier protein + CO2  (cytosol)
   MetaNetX MNXR81380

45. 3-oxoacyl-[acyl-carrier-protein] reductase (n-C10:0), EC 1.1.1.100
   3-Oxodecanoyl-[acyl-carrier protein] + H+ + NADPH <=> (R)-3-Hydroxydecanoyl-[acyl-carrier protein] + NADP+  (cytosol)
   Genes: B2L_RS05070
   MetaNetX MNXR68183

46. 3-hydroxyacyl-[acyl-carrier-protein] dehydratase (n-C10:0), EC 4.2.1.59
   (R)-3-Hydroxydecanoyl-[acyl-carrier protein] => H2O + trans-Dec-2-enoyl-[acyl-carrier protein]  (cytosol)
   MetaNetX MNXR68167

47. enoyl-[acyl-carrier-protein] reductase (NADH) (n-C10:0), EC 1.3.1.9
   H+ + NADH + trans-Dec-2-enoyl-[acyl-carrier protein] => Decanoyl-ACP (n-C10:0ACP) + NAD+  (cytosol)
   MetaNetX MNXR68768

48. 3-oxoacyl-[acyl-carrier-protein] synthase (n-C12:0), EC 2.3.1.41
   Decanoyl-ACP (n-C10:0ACP) + H+ + Malonyl-[acyl-carrier protein] => 3-Oxododecanoyl-[acyl-carrier protein] + acyl carrier protein + CO2  (cytosol)
   MetaNetX MNXR81381

49. 3-oxoacyl-[acyl-carrier-protein] reductase (n-C12:0), EC 1.1.1.100
   3-Oxododecanoyl-[acyl-carrier protein] + H+ + NADPH <=> (R)-3-Hydroxydodecanoyl-[acyl-carrier protein] + NADP+  (cytosol)
   Genes: B2L_RS05070
   MetaNetX MNXR68184

50. 3-hydroxyacyl-[acyl-carrier-protein] dehydratase (n-C12:0), EC 4.2.1.59
   (R)-3-Hydroxydodecanoyl-[acyl-carrier protein] => H2O + trans-Dodec-2-enoyl-[acyl-carrier protein]  (cytosol)
   MetaNetX MNXR68168

51. enoyl-[acyl-carrier-protein] reductase (NADH) (n-C12:0), EC 1.3.1.9
   H+ + NADH + trans-Dodec-2-enoyl-[acyl-carrier protein] => Dodecanoyl-ACP (n-C12:0ACP) + NAD+  (cytosol)
   MetaNetX MNXR68770

52. 3-oxoacyl-[acyl-carrier-protein] synthase (n-C14:0), EC 2.3.1.41
   Dodecanoyl-ACP (n-C12:0ACP) + H+ + Malonyl-[acyl-carrier protein] => 3-Oxotetradecanoyl-[acyl-carrier protein] + acyl carrier protein + CO2  (cytosol)
   MetaNetX MNXR81382

53. 3-oxoacyl-[acyl-carrier-protein] reductase (n-C14:0), EC 1.1.1.100
   3-Oxotetradecanoyl-[acyl-carrier protein] + H+ + NADPH <=> (R)-3-Hydroxytetradecanoyl-[acyl-carrier protein] + NADP+  (cytosol)
   Genes: B2L_RS05070
   MetaNetX MNXR68185

54. 3-hydroxyacyl-[acyl-carrier-protein] dehydratase (n-C14:0), EC 4.2.1.59
   (R)-3-Hydroxytetradecanoyl-[acyl-carrier protein] => H2O + trans-Tetradec-2-enoyl-[acyl-carrier protein]  (cytosol)
   MetaNetX MNXR68170

55. enoyl-[acyl-carrier-protein] reductase (NADH) (n-C14:0), EC 1.3.1.9
   H+ + NADH + trans-Tetradec-2-enoyl-[acyl-carrier protein] => Myristoyl-ACP (n-C14:0ACP) + NAD+  (cytosol)
   MetaNetX MNXR68773

56. 3-oxoacyl-[acyl-carrier-protein] synthase (n-C16:0), EC 2.3.1.41
   H+ + Malonyl-[acyl-carrier protein] + Myristoyl-ACP (n-C14:0ACP) => 3-Oxohexadecanoyl-[acyl-carrier protein] + acyl carrier protein + CO2  (cytosol)
   MetaNetX MNXR81383

57. 3-oxoacyl-[acyl-carrier-protein] reductase (n-C16:0), EC 1.1.1.100
   3-Oxohexadecanoyl-[acyl-carrier protein] + H+ + NADPH <=> R-3-hydroxypalmitoyl-[acyl-carrier protein] + NADP+  (cytosol)
   Genes: B2L_RS05070
   MetaNetX MNXR68186

58. 3-hydroxyacyl-[acyl-carrier-protein] dehydratase (n-C16:0), EC 4.2.1.59
   R-3-hydroxypalmitoyl-[acyl-carrier protein] => H2O + trans-Hexadec-2-enoyl-[acyl-carrier protein]  (cytosol)
   MetaNetX MNXR68172

59. enoyl-[acyl-carrier-protein] reductase (NADH) (n-C16:0), EC 1.3.1.9
   H+ + NADH + trans-Hexadec-2-enoyl-[acyl-carrier protein] => NAD+ + Palmitoyl-ACP (n-C16:0ACP)  (cytosol)
   MetaNetX MNXR74372

60. 3-oxoacyl-[acyl-carrier-protein] synthase (n-C18:0), EC 2.3.1.41
   H+ + Malonyl-[acyl-carrier protein] + Palmitoyl-ACP (n-C16:0ACP) => 3-Oxooctadecanoyl-[acyl-carrier protein] + acyl carrier protein + CO2  (cytosol)
   MetaNetX MNXR79893

61. 3-oxoacyl-[acyl-carrier-protein] reductase (n-C18:0), EC 1.1.1.100
   3-Oxooctadecanoyl-[acyl-carrier protein] + H+ + NADPH <=> (R)-3-Hydroxyoctadecanoyl-[acyl-carrier protein] + NADP+  (cytosol)
   Genes: B2L_RS05070
   MetaNetX MNXR27735

62. 3-hydroxyacyl-[acyl-carrier-protein] dehydratase (n-C18:0), EC 4.2.1.59
   (R)-3-Hydroxyoctadecanoyl-[acyl-carrier protein] => H2O + trans-octadec-2-enoyl-[acyl-carrier protein]  (cytosol)
   MetaNetX MNXR27736

63. enoyl-[acyl-carrier-protein] reductase (NADH) (n-C18:0), EC 1.3.1.9
   H+ + NADH + trans-octadec-2-enoyl-[acyl-carrier protein] => NAD+ + Octadecanoyl-ACP (n-C18:0ACP)  (cytosol)
   MetaNetX MNXR27738

Subsystem: Fatty acid synthesis